A KEGG organism pathway
Organism: Clostridium pasteurianum DSM 525 = ATCC 6013 (Prokaryotes > Bacteria > Clostridia > Clostridium) (part 1 of 6)
The steps and any description are KEGG's general ones. This genome's genes are matched to them by orthology.

[Reaction sequence 1]
1. Acetyl-[acyl-carrier protein] + Malonyl-[acyl-carrier protein] <=> Acetoacetyl-[acp]. Acetyl-[acyl-carrier protein] + Malonyl-[acyl-carrier protein] <=> Acetoacetyl-[acp] + CO2 + Acyl-carrier protein (R04355, EC 2.3.1.179). Catalysed by 3-oxoacyl-[acyl-carrier-protein] synthase II: fabF (CLPA_c39590).
2. Acetoacetyl-[acp] <=> (3R)-3-Hydroxybutanoyl-[acyl-carrier protein]. (3R)-3-Hydroxybutanoyl-[acyl-carrier protein] + NADP+ <=> Acetoacetyl-[acp] + NADPH + H+ (R04533, EC 1.1.1.100). Catalysed by 3-oxoacyl-[acyl-carrier protein] reductase: fabG1 (CLPA_c09330), fabG3 (CLPA_c26590), fabG4 (CLPA_c39600).
3. (3R)-3-Hydroxybutanoyl-[acyl-carrier protein] <=> But-2-enoyl-[acyl-carrier protein]. (3R)-3-Hydroxybutanoyl-[acyl-carrier protein] <=> But-2-enoyl-[acyl-carrier protein] + H2O (R04428, EC 4.2.1.59). Catalysed by 3-hydroxyacyl-[acyl-carrier-protein] dehydratase: fabZ (CLPA_c39570).
4. But-2-enoyl-[acyl-carrier protein] <=> Butyryl-[acp]. Butyryl-[acp] + NAD+ <=> But-2-enoyl-[acyl-carrier protein] + NADH + H+ (R04429, EC 1.3.1.9). Catalysed by enoyl-[acyl-carrier protein] reductase / trans-2-enoyl-CoA reductase (NAD+): ccel (CLPA_c16150); enoyl-[acyl-carrier protein] reductase II: CLPA_c39620.
5. Butyryl-[acp] + Malonyl-[acyl-carrier protein] <=> 3-Oxohexanoyl-[acp]. Butyryl-[acp] + Malonyl-[acyl-carrier protein] <=> 3-Oxohexanoyl-[acp] + CO2 + Acyl-carrier protein (R04952, EC 2.3.1.179). Catalysed by 3-oxoacyl-[acyl-carrier-protein] synthase II: fabF.
6. 3-Oxohexanoyl-[acp] <=> (3R)-3-Hydroxyhexanoyl-[acyl-carrier protein]. (3R)-3-Hydroxyhexanoyl-[acyl-carrier protein] + NADP+ <=> 3-Oxohexanoyl-[acp] + NADPH + H+ (R04953, EC 1.1.1.100). Catalysed by 3-oxoacyl-[acyl-carrier protein] reductase: fabG1, fabG3, fabG4.
7. (3R)-3-Hydroxyhexanoyl-[acyl-carrier protein] <=> trans-Hex-2-enoyl-[acp]. (3R)-3-Hydroxyhexanoyl-[acyl-carrier protein] <=> trans-Hex-2-enoyl-[acp] + H2O (R04954, EC 4.2.1.59). Catalysed by 3-hydroxyacyl-[acyl-carrier-protein] dehydratase: fabZ.
8. trans-Hex-2-enoyl-[acp] <=> Hexanoyl-[acp]. Hexanoyl-[acp] + NAD+ <=> trans-Hex-2-enoyl-[acp] + NADH + H+ (R04955, EC 1.3.1.9). Catalysed by enoyl-[acyl-carrier protein] reductase / trans-2-enoyl-CoA reductase (NAD+): ccel; enoyl-[acyl-carrier protein] reductase II: CLPA_c39620.
9. Hexanoyl-[acp] + Malonyl-[acyl-carrier protein] <=> 3-Oxooctanoyl-[acp]. Hexanoyl-[acp] + Malonyl-[acyl-carrier protein] <=> 3-Oxooctanoyl-[acp] + CO2 + Acyl-carrier protein (R04957, EC 2.3.1.179). Catalysed by 3-oxoacyl-[acyl-carrier-protein] synthase II: fabF.
10. 3-Oxooctanoyl-[acp] <=> (3R)-3-Hydroxyoctanoyl-[acyl-carrier protein]. (3R)-3-Hydroxyoctanoyl-[acyl-carrier protein] + NADP+ <=> 3-Oxooctanoyl-[acp] + NADPH + H+ (R04536, EC 1.1.1.100). Catalysed by 3-oxoacyl-[acyl-carrier protein] reductase: fabG1, fabG3, fabG4.
11. (3R)-3-Hydroxyoctanoyl-[acyl-carrier protein] <=> trans-Oct-2-enoyl-[acp]. (3R)-3-Hydroxyoctanoyl-[acyl-carrier protein] <=> trans-Oct-2-enoyl-[acp] + H2O (R04537, EC 4.2.1.59). Catalysed by 3-hydroxyacyl-[acyl-carrier-protein] dehydratase: fabZ.
12. trans-Oct-2-enoyl-[acp] <=> Octanoyl-[acp]. Octanoyl-[acp] + NAD+ <=> trans-Oct-2-enoyl-[acp] + NADH + H+ (R04958, EC 1.3.1.9). Catalysed by enoyl-[acyl-carrier protein] reductase / trans-2-enoyl-CoA reductase (NAD+): ccel; enoyl-[acyl-carrier protein] reductase II: CLPA_c39620.
13. Octanoyl-[acp] + Malonyl-[acyl-carrier protein] <=> 3-Oxodecanoyl-[acp]. Octanoyl-[acp] + Malonyl-[acyl-carrier protein] <=> 3-Oxodecanoyl-[acp] + CO2 + Acyl-carrier protein (R04960, EC 2.3.1.179). Catalysed by 3-oxoacyl-[acyl-carrier-protein] synthase II: fabF.
14. 3-Oxodecanoyl-[acp] <=> (3R)-3-Hydroxydecanoyl-[acyl-carrier protein]. (3R)-3-Hydroxydecanoyl-[acyl-carrier protein] + NADP+ <=> 3-Oxodecanoyl-[acp] + NADPH (R04534, EC 1.1.1.100). Catalysed by 3-oxoacyl-[acyl-carrier protein] reductase: fabG1, fabG3, fabG4.
15. (3R)-3-Hydroxydecanoyl-[acyl-carrier protein] <=> trans-Dec-2-enoyl-[acp]. (3R)-3-Hydroxydecanoyl-[acyl-carrier protein] <=> trans-Dec-2-enoyl-[acp] + H2O (R04535, EC 4.2.1.59). Catalysed by 3-hydroxyacyl-[acyl-carrier-protein] dehydratase: fabZ.
16. trans-Dec-2-enoyl-[acp] <=> Decanoyl-[acp]. Decanoyl-[acp] + NAD+ <=> trans-Dec-2-enoyl-[acp] + NADH + H+ (R04961, EC 1.3.1.9). Catalysed by enoyl-[acyl-carrier protein] reductase / trans-2-enoyl-CoA reductase (NAD+): ccel; enoyl-[acyl-carrier protein] reductase II: CLPA_c39620.
17. Decanoyl-[acp] + Malonyl-[acyl-carrier protein] <=> 3-Oxododecanoyl-[acp]. Decanoyl-[acp] + Malonyl-[acyl-carrier protein] <=> 3-Oxododecanoyl-[acp] + CO2 + Acyl-carrier protein (R04963, EC 2.3.1.179). Catalysed by 3-oxoacyl-[acyl-carrier-protein] synthase II: fabF.
18. 3-Oxododecanoyl-[acp] <=> (3R)-3-Hydroxydodecanoyl-[acyl-carrier protein]. (3R)-3-Hydroxydodecanoyl-[acyl-carrier protein] + NADP+ <=> 3-Oxododecanoyl-[acp] + NADPH + H+ (R04964, EC 1.1.1.100). Catalysed by 3-oxoacyl-[acyl-carrier protein] reductase: fabG1, fabG3, fabG4.
19. (3R)-3-Hydroxydodecanoyl-[acyl-carrier protein] <=> trans-Dodec-2-enoyl-[acp]. (3R)-3-Hydroxydodecanoyl-[acyl-carrier protein] <=> trans-Dodec-2-enoyl-[acp] + H2O (R04965, EC 4.2.1.59). Catalysed by 3-hydroxyacyl-[acyl-carrier-protein] dehydratase: fabZ.
20. trans-Dodec-2-enoyl-[acp] <=> Dodecanoyl-[acyl-carrier protein]. Dodecanoyl-[acyl-carrier protein] + NAD+ <=> trans-Dodec-2-enoyl-[acp] + NADH + H+ (R04724, EC 1.3.1.9). Catalysed by enoyl-[acyl-carrier protein] reductase / trans-2-enoyl-CoA reductase (NAD+): ccel; enoyl-[acyl-carrier protein] reductase II: CLPA_c39620.
21. Dodecanoyl-[acyl-carrier protein] + Malonyl-[acyl-carrier protein] <=> 3-Oxotetradecanoyl-[acp]. Dodecanoyl-[acyl-carrier protein] + Malonyl-[acyl-carrier protein] <=> 3-Oxotetradecanoyl-[acp] + CO2 + Acyl-carrier protein (R04726, EC 2.3.1.179). Catalysed by 3-oxoacyl-[acyl-carrier-protein] synthase II: fabF.
22. 3-Oxotetradecanoyl-[acp] <=> (3R)-3-Hydroxytetradecanoyl-[acyl-carrier protein]. (3R)-3-Hydroxytetradecanoyl-[acyl-carrier protein] + NADP+ <=> 3-Oxotetradecanoyl-[acp] + NADPH + H+ (R04566, EC 1.1.1.100). Catalysed by 3-oxoacyl-[acyl-carrier protein] reductase: fabG1, fabG3, fabG4.
23. (3R)-3-Hydroxytetradecanoyl-[acyl-carrier protein] <=> trans-Tetradec-2-enoyl-[acp]. (3R)-3-Hydroxytetradecanoyl-[acyl-carrier protein] <=> trans-Tetradec-2-enoyl-[acp] + H2O (R04568, EC 4.2.1.59). Catalysed by 3-hydroxyacyl-[acyl-carrier-protein] dehydratase: fabZ.
24. trans-Tetradec-2-enoyl-[acp] <=> Tetradecanoyl-[acp]. Tetradecanoyl-[acp] + NAD+ <=> trans-Tetradec-2-enoyl-[acp] + NADH + H+ (R04966, EC 1.3.1.9). Catalysed by enoyl-[acyl-carrier protein] reductase / trans-2-enoyl-CoA reductase (NAD+): ccel; enoyl-[acyl-carrier protein] reductase II: CLPA_c39620.
25. Tetradecanoyl-[acp] + Malonyl-[acyl-carrier protein] <=> 3-Oxohexadecanoyl-[acp]. Tetradecanoyl-[acp] + Malonyl-[acyl-carrier protein] <=> 3-Oxohexadecanoyl-[acp] + CO2 + Acyl-carrier protein (R04968, EC 2.3.1.179). Catalysed by 3-oxoacyl-[acyl-carrier-protein] synthase II: fabF.
26. 3-Oxohexadecanoyl-[acp] <=> (3R)-3-Hydroxypalmitoyl-[acyl-carrier protein]. (3R)-3-Hydroxypalmitoyl-[acyl-carrier protein] + NADP+ <=> 3-Oxohexadecanoyl-[acp] + NADPH + H+ (R04543, EC 1.1.1.100). Catalysed by 3-oxoacyl-[acyl-carrier protein] reductase: fabG1, fabG3, fabG4.
27. (3R)-3-Hydroxypalmitoyl-[acyl-carrier protein] <=> trans-Hexadec-2-enoyl-[acp]. (3R)-3-Hydroxypalmitoyl-[acyl-carrier protein] <=> trans-Hexadec-2-enoyl-[acp] + H2O (R04544, EC 4.2.1.59). Catalysed by 3-hydroxyacyl-[acyl-carrier-protein] dehydratase: fabZ.
28. trans-Hexadec-2-enoyl-[acp] <=> Hexadecanoyl-[acp]. Hexadecanoyl-[acp] + NAD+ <=> trans-Hexadec-2-enoyl-[acp] + NADH + H+ (R04969, EC 1.3.1.9). Catalysed by enoyl-[acyl-carrier protein] reductase / trans-2-enoyl-CoA reductase (NAD+): ccel; enoyl-[acyl-carrier protein] reductase II: CLPA_c39620.

[Reaction sequence 2]
1. Uroporphyrinogen III <=> Precorrin 2. 2 S-Adenosyl-L-methionine + Uroporphyrinogen III <=> 2 S-Adenosyl-L-homocysteine + Precorrin 2 (R03194, EC 2.1.1.107). Catalysed by uroporphyrinogen III methyltransferase / synthase: hemD (CLPA_c35170).
2. Precorrin 2 <=> Sirohydrochlorin. Precorrin 2 + NAD+ <=> Sirohydrochlorin + NADH + H+ (R03947, EC 1.3.1.76). Catalysed by precorrin-2 dehydrogenase: cysG (CLPA_c35340).
3. Sirohydrochlorin <=> Cobalt-sirohydrochlorin. Sirohydrochlorin + Cobalt ion <=> Cobalt-sirohydrochlorin + 2 H+ (R05807, EC 4.99.1.3). Catalysed by sirohydrochlorin cobaltochelatase: cbiK (CLPA_c12520).
4. Cobalt-sirohydrochlorin <=> Cobalt-factor III. Cobalt-sirohydrochlorin + S-Adenosyl-L-methionine <=> Cobalt-factor III + S-Adenosyl-L-homocysteine (R05808, EC 2.1.1.151). Catalysed by precorrin-2/cobalt-factor-2 C20-methyltransferase: cbiL (CLPA_c12650).
5. Cobalt-factor III <=> Cobalt-precorrin 4. S-Adenosyl-L-methionine + Cobalt-factor III + Reduced acceptor <=> S-Adenosyl-L-homocysteine + Cobalt-precorrin 4 + Acceptor (R11580, EC 2.1.1.272). Catalysed by precorrin-3B C17-methyltransferase / cobalt-factor III methyltransferase: cbiH (CLPA_c12680).
6. Cobalt-precorrin 4 <=> Cobalt-precorrin 5A. Cobalt-precorrin 4 + S-Adenosyl-L-methionine <=> Cobalt-precorrin 5A + S-Adenosyl-L-homocysteine (R05810, EC 2.1.1.271). Catalysed by precorrin-4/cobalt-precorrin-4 C11-methyltransferase: cbiF (CLPA_c12660).
7. Cobalt-precorrin 5A <=> Cobalt-precorrin 5B. Cobalt-precorrin 5A + H2O <=> Cobalt-precorrin 5B + Acetaldehyde (R07772, EC 3.7.1.12). Catalysed by cobalt-precorrin 5A hydrolase: cbiG (CLPA_c12670).
8. Cobalt-precorrin 5B <=> Cobalt-precorrin 6. Cobalt-precorrin 5B + S-Adenosyl-L-methionine <=> Cobalt-precorrin 6 + S-Adenosyl-L-homocysteine (R07773, EC 2.1.1.195). Catalysed by cobalt-precorrin-5B (C1)-methyltransferase: cbiD (CLPA_c12610).
9. Cobalt-precorrin 6 <=> Cobalt-dihydro-precorrin 6. Cobalt-precorrin 6 + NADH + H+ <=> Cobalt-dihydro-precorrin 6 + NAD+ (R05812, EC 1.3.1.106). Catalysed by precorrin-6A/cobalt-precorrin-6A reductase: cbiJ (CLPA_c12690).
10. Cobalt-dihydro-precorrin 6 <=> Cobalt-precorrin 7. Cobalt-dihydro-precorrin 6 + S-Adenosyl-L-methionine <=> Cobalt-precorrin 7 + S-Adenosyl-L-homocysteine + CO2 (R07774, EC 2.1.1.196). Catalysed by cobalt-precorrin-6B (C15)-methyltransferase: cbiT (CLPA_c12640).
11. Cobalt-precorrin 7 <=> Cobalt-precorrin 8. Cobalt-precorrin 7 + S-Adenosyl-L-methionine <=> Cobalt-precorrin 8 + S-Adenosyl-L-homocysteine (R07775, EC 2.1.1.289). Catalysed by cobalt-precorrin-7 (C5)-methyltransferase: cbiE (CLPA_c12630).
12. Cobalt-precorrin 8 <=> Cobyrinate (R05814, EC 5.4.99.60). Catalysed by precorrin-8X/cobalt-precorrin-8 methylmutase: cbiC (CLPA_c12600).
13. Cobyrinate <=> Cob(II)yrinate a,c diamide. Cobyrinate + 2 L-Glutamine + 2 ATP + 2 H2O <=> Cob(II)yrinate a,c diamide + 2 L-Glutamate + 2 ADP + 2 Orthophosphate (R05815, EC 6.3.5.11). Catalysed by cobyrinic acid a,c-diamide synthase: cobB2 (CLPA_c12580).

[Reaction sequence 3]
1. Pyruvate <=> (S)-2-Acetolactate. (S)-2-Acetolactate + CO2 <=> 2 Pyruvate (R00226, EC 2.2.1.6). Catalysed by acetolactate synthase I/II/III large subunit: alsS (CLPA_c06280), ilvB1 (CLPA_c22710), ilvB2 (CLPA_c29390); acetolactate synthase I/III small subunit: CLPA_c29380.
2. (S)-2-Acetolactate <=> 3-Hydroxy-3-methyl-2-oxobutanoic acid (R05071, EC 1.1.1.86). Catalysed by ketol-acid reductoisomerase: ilvC (CLPA_c22700).
3. 3-Hydroxy-3-methyl-2-oxobutanoic acid => (R)-2,3-Dihydroxy-3-methylbutanoate. (R)-2,3-Dihydroxy-3-methylbutanoate + NADP+ <=> 3-Hydroxy-3-methyl-2-oxobutanoic acid + NADPH + H+ (R04440, EC 1.1.1.86). Catalysed by ketol-acid reductoisomerase: ilvC.
  Alternative to steps 2-3: (S)-2-Acetolactate => (R)-2,3-Dihydroxy-3-methylbutanoate. (R)-2,3-Dihydroxy-3-methylbutanoate + NADP+ <=> (S)-2-Acetolactate + NADPH + H+ (R04439, EC 1.1.1.86). Catalysed by ketol-acid reductoisomerase: ilvC.
4. (R)-2,3-Dihydroxy-3-methylbutanoate <=> 3-Methyl-2-oxobutanoic acid. (R)-2,3-Dihydroxy-3-methylbutanoate <=> 3-Methyl-2-oxobutanoic acid + H2O (R04441, EC 4.2.1.9). Catalysed by dihydroxy-acid dehydratase: ilvD1 (CLPA_c04320), ilvD2 (CLPA_c22660), ilvD3 (CLPA_c40100).
5. 3-Methyl-2-oxobutanoic acid <=> L-Valine. L-Valine + 2-Oxoglutarate <=> 3-Methyl-2-oxobutanoic acid + L-Glutamate (R01214, EC 2.6.1.42). Catalysed by branched-chain amino acid aminotransferase: CLPA_c17530, ilvE (CLPA_c39290).
6. New starting compound: 2-Oxobutanoate <=> (S)-2-Aceto-2-hydroxybutanoate. Pyruvate + 2-Oxobutanoate <=> (S)-2-Aceto-2-hydroxybutanoate + CO2 (R08648, EC 2.2.1.6). Catalysed by acetolactate synthase I/II/III large subunit: alsS, ilvB1, ilvB2; acetolactate synthase I/III small subunit: CLPA_c29380.
7. (S)-2-Aceto-2-hydroxybutanoate <=> (R)-3-Hydroxy-3-methyl-2-oxopentanoate (R05069, EC 1.1.1.86). Catalysed by ketol-acid reductoisomerase: ilvC.
8. (R)-3-Hydroxy-3-methyl-2-oxopentanoate => (R)-2,3-Dihydroxy-3-methylpentanoate. (R)-2,3-Dihydroxy-3-methylpentanoate + NADP+ <=> (R)-3-Hydroxy-3-methyl-2-oxopentanoate + NADPH + H+ (R05068, EC 1.1.1.86). Catalysed by ketol-acid reductoisomerase: ilvC.
9. (R)-2,3-Dihydroxy-3-methylpentanoate <=> (S)-3-Methyl-2-oxopentanoic acid. (R)-2,3-Dihydroxy-3-methylpentanoate <=> (S)-3-Methyl-2-oxopentanoic acid + H2O (R05070, EC 4.2.1.9). Catalysed by dihydroxy-acid dehydratase: ilvD1, ilvD2, ilvD3.
10. (S)-3-Methyl-2-oxopentanoic acid <=> L-Isoleucine. L-Isoleucine + 2-Oxoglutarate <=> (S)-3-Methyl-2-oxopentanoic acid + L-Glutamate (R02199, EC 2.6.1.42). Catalysed by branched-chain amino acid aminotransferase: CLPA_c17530, ilvE.

[Reaction sequence 4]
1. 5-Phospho-alpha-D-ribose 1-diphosphate <=> 1-(5-Phospho-D-ribosyl)-ATP. 1-(5-Phospho-D-ribosyl)-ATP + Diphosphate <=> ATP + 5-Phospho-alpha-D-ribose 1-diphosphate (R01071, EC 2.4.2.17). Catalysed by ATP phosphoribosyltransferase: hisG (CLPA_c32690); ATP phosphoribosyltransferase regulatory subunit: hisZ (CLPA_c32700).
2. 1-(5-Phospho-D-ribosyl)-ATP <=> Phosphoribosyl-AMP. 1-(5-Phospho-D-ribosyl)-ATP + H2O <=> Phosphoribosyl-AMP + Diphosphate (R04035, EC 3.6.1.31). Catalysed by phosphoribosyl-ATP pyrophosphohydrolase: hisE (CLPA_c32610).
3. Phosphoribosyl-AMP <=> 5-(5-Phospho-D-ribosylaminoformimino)-1-(5-phosphoribosyl)-imidazole-4-carboxamide. Phosphoribosyl-AMP + H2O <=> 5-(5-Phospho-D-ribosylaminoformimino)-1-(5-phosphoribosyl)-imidazole-4-carboxamide (R04037, EC 3.5.4.19). Catalysed by phosphoribosyl-AMP cyclohydrolase: hisI (CLPA_c32620).
4. 5-(5-Phospho-D-ribosylaminoformimino)-1-(5-phosphoribosyl)-imidazole-4-carboxamide <=> N-(5'-Phospho-D-1'-ribulosylformimino)-5-amino-1-(5''-phospho-D-ribosyl)-4-imidazolecarboxamide (R04640, EC 5.3.1.16). Catalysed by phosphoribosylformimino-5-aminoimidazole carboxamide ribotide isomerase: hisA (CLPA_c32650).
5. N-(5'-Phospho-D-1'-ribulosylformimino)-5-amino-1-(5''-phospho-D-ribosyl)-4-imidazolecarboxamide <=> D-erythro-1-(Imidazol-4-yl)glycerol 3-phosphate. N-(5'-Phospho-D-1'-ribulosylformimino)-5-amino-1-(5''-phospho-D-ribosyl)-4-imidazolecarboxamide + L-Glutamine <=> D-erythro-1-(Imidazol-4-yl)glycerol 3-phosphate + 1-(5'-Phosphoribosyl)-5-amino-4-imidazolecarboxamide + L-Glutamate (R04558, EC 4.3.2.10). Catalysed by imidazole glycerol-phosphate synthase subunit HisF: hisF (CLPA_c32630); imidazole glycerol-phosphate synthase subunit HisH: hisH (CLPA_c32660).
6. D-erythro-1-(Imidazol-4-yl)glycerol 3-phosphate <=> 3-(Imidazol-4-yl)-2-oxopropyl phosphate. D-erythro-1-(Imidazol-4-yl)glycerol 3-phosphate <=> 3-(Imidazol-4-yl)-2-oxopropyl phosphate + H2O (R03457, EC 4.2.1.19). Catalysed by imidazoleglycerol-phosphate dehydratase: hisB (CLPA_c32670).
7. 3-(Imidazol-4-yl)-2-oxopropyl phosphate <=> L-Histidinol phosphate. L-Histidinol phosphate + 2-Oxoglutarate <=> 3-(Imidazol-4-yl)-2-oxopropyl phosphate + L-Glutamate (R03243, EC 2.6.1.9). Catalysed by histidinol-phosphate aminotransferase: hisC1 (CLPA_c32640), hisC2 (CLPA_c33620).
8. L-Histidinol phosphate <=> L-Histidinol. L-Histidinol phosphate + H2O <=> L-Histidinol + Orthophosphate (R03013, EC 3.1.3.15). Catalysed by histidinol-phosphatase (PHP family): hisK (CLPA_c32710).
9. L-Histidinol <=> L-Histidinal. L-Histidinol + NAD+ <=> L-Histidinal + NADH + H+ (R03012, EC 1.1.1.23). Catalysed by histidinol dehydrogenase: hisD (CLPA_c32680).
10. L-Histidinal <=> L-Histidine. L-Histidinal + H2O + NAD+ <=> L-Histidine + NADH + H+ (R01163, EC 1.1.1.23). Catalysed by histidinol dehydrogenase: hisD.

[Reaction sequence 5]
1. alpha-D-Glucose <=> alpha-D-Glucose 6-phosphate. ATP + alpha-D-Glucose <=> ADP + alpha-D-Glucose 6-phosphate (R01786, EC 2.7.1.2). Catalysed by glucokinase: glcK (CLPA_c31900).
2. alpha-D-Glucose 6-phosphate <=> D-Fructose 6-phosphate (R13199, EC 5.3.1.9). Catalysed by glucose-6-phosphate isomerase: pgi1 (CLPA_c28800), pgi2 (CLPA_c36040).
3. D-Fructose 6-phosphate <=> D-Fructose 1,6-bisphosphate. ATP + D-Fructose 6-phosphate <=> ADP + D-Fructose 1,6-bisphosphate (R00756, EC 2.7.1.11). Catalysed by 6-phosphofructokinase 1: pfkA1 (CLPA_c27660).
4. D-Fructose 1,6-bisphosphate <=> Glycerone phosphate + D-Glyceraldehyde 3-phosphate (R01068, EC 4.1.2.13). Catalysed by fructose-bisphosphate aldolase, class II: iolJ (CLPA_c10910), fba (CLPA_c13070).
5. Glycerone phosphate <=> D-Glyceraldehyde 3-phosphate. D-Glyceraldehyde 3-phosphate <=> Glycerone phosphate (R01015, EC 5.3.1.1). Catalysed by triosephosphate isomerase (TIM): tpiA (CLPA_c28180).
6. D-Glyceraldehyde 3-phosphate <=> 3-Phospho-D-glyceroyl phosphate. D-Glyceraldehyde 3-phosphate + Orthophosphate + NAD+ <=> 3-Phospho-D-glyceroyl phosphate + NADH + H+ (R01061, EC 1.2.1.12). Catalysed by glyceraldehyde 3-phosphate dehydrogenase (phosphorylating): gapA1 (CLPA_c11240), gap (CLPA_c28200).
7. 3-Phospho-D-glyceroyl phosphate <=> 3-Phospho-D-glycerate. ATP + 3-Phospho-D-glycerate <=> ADP + 3-Phospho-D-glyceroyl phosphate (R01512, EC 2.7.2.3). Catalysed by phosphoglycerate kinase: pgk (CLPA_c28190).
8. 3-Phospho-D-glycerate <=> 2-Phospho-D-glycerate. 2-Phospho-D-glycerate <=> 3-Phospho-D-glycerate (R01518, EC 5.4.2.11, 5.4.2.12). Catalysed by 2,3-bisphosphoglycerate-dependent phosphoglycerate mutase: gpmA (CLPA_c29200); 2,3-bisphosphoglycerate-independent phosphoglycerate mutase: gpmI (CLPA_c28170); 2,3-bisphosphoglycerate-dependent phosphoglycerate mutase: CLPA_c11190.
9. 2-Phospho-D-glycerate <=> Phosphoenolpyruvate. 2-Phospho-D-glycerate <=> Phosphoenolpyruvate + H2O (R00658, EC 4.2.1.11). Catalysed by enolase 1/2/3: eno (CLPA_c28160).
10. Phosphoenolpyruvate <=> Pyruvate. ATP + Pyruvate <=> ADP + Phosphoenolpyruvate (R00200, EC 2.7.1.40). Catalysed by pyruvate kinase: pyk (CLPA_c27650).

[Reaction sequence 6]
1. L-Aspartate <=> 4-Phospho-L-aspartate. ATP + L-Aspartate <=> ADP + 4-Phospho-L-aspartate (R00480, EC 2.7.2.4). Catalysed by aspartate kinase: CLPA_c01040, lysC (CLPA_c12320), dapG (CLPA_c32920).
2. 4-Phospho-L-aspartate <=> L-Aspartate 4-semialdehyde. L-Aspartate 4-semialdehyde + Orthophosphate + NADP+ <=> 4-Phospho-L-aspartate + NADPH + H+ (R02291, EC 1.2.1.11). Catalysed by aspartate-semialdehyde dehydrogenase: asd (CLPA_c39050).
3. L-Aspartate 4-semialdehyde <=> (2S,4S)-4-Hydroxy-2,3,4,5-tetrahydrodipicolinate. L-Aspartate 4-semialdehyde + Pyruvate <=> (2S,4S)-4-Hydroxy-2,3,4,5-tetrahydrodipicolinate + H2O (R10147, EC 4.3.3.7). Catalysed by 4-hydroxy-tetrahydrodipicolinate synthase: dapA2 (CLPA_c08810), dapA1 (CLPA_c16590).
4. (2S,4S)-4-Hydroxy-2,3,4,5-tetrahydrodipicolinate <=> 2,3,4,5-Tetrahydrodipicolinate. 2,3,4,5-Tetrahydrodipicolinate + NAD+ + H2O <=> (2S,4S)-4-Hydroxy-2,3,4,5-tetrahydrodipicolinate + NADH + H+ (R04198, EC 1.17.1.8). Catalysed by 4-hydroxy-tetrahydrodipicolinate reductase: dapB (CLPA_c16580). Alternatively: 2,3,4,5-Tetrahydrodipicolinate + NADP+ + H2O <=> (2S,4S)-4-Hydroxy-2,3,4,5-tetrahydrodipicolinate + NADPH + H+ (R04199, EC 1.17.1.8). Catalysed by 4-hydroxy-tetrahydrodipicolinate reductase: dapB.
5. 2,3,4,5-Tetrahydrodipicolinate <=> N-Succinyl-2-L-amino-6-oxoheptanedioate. Succinyl-CoA + 2,3,4,5-Tetrahydrodipicolinate + H2O <=> CoA + N-Succinyl-2-L-amino-6-oxoheptanedioate (R04365, EC 2.3.1.117). Catalysed by 2,3,4,5-tetrahydropyridine-2,6-dicarboxylate N-succinyltransferase: dapH (CLPA_c16560).
6. N-Succinyl-2-L-amino-6-oxoheptanedioate <=> N-Succinyl-LL-2,6-diaminoheptanedioate. N-Succinyl-LL-2,6-diaminoheptanedioate + 2-Oxoglutarate <=> N-Succinyl-2-L-amino-6-oxoheptanedioate + L-Glutamate (R04475, EC 2.6.1.17). Catalysed by acetylornithine/N-succinyldiaminopimelate aminotransferase: argD1 (CLPA_c04980), argD2 (CLPA_c16500).
7. N-Succinyl-LL-2,6-diaminoheptanedioate <=> LL-2,6-Diaminoheptanedioate. N-Succinyl-LL-2,6-diaminoheptanedioate + H2O <=> Succinate + LL-2,6-Diaminoheptanedioate (R02734, EC 3.5.1.18). Catalysed by succinyl-diaminopimelate desuccinylase: pepV1 (CLPA_c09540), pepV2 (CLPA_c32280).
8. LL-2,6-Diaminoheptanedioate <=> meso-2,6-Diaminoheptanedioate (R02735, EC 5.1.1.7). Catalysed by diaminopimelate epimerase: dapF (CLPA_c18730).
9. meso-2,6-Diaminoheptanedioate <=> L-Lysine. meso-2,6-Diaminoheptanedioate <=> L-Lysine + CO2 (R00451, EC 4.1.1.20). Catalysed by diaminopimelate decarboxylase: lysA (CLPA_c12330).

[Reaction sequence 7]
1. Cob(II)yrinate a,c diamide <=> Adenosyl cobyrinate a,c diamide. 2 ATP + 2 Cob(II)yrinate a,c diamide + [Reduced NADPH---hemoprotein reductase] <=> 2 Triphosphate + 2 Adenosyl cobyrinate a,c diamide + [Oxidized NADPH---hemoprotein reductase] (R12184, EC 2.5.1.17). Catalysed by cob(I)alamin adenosyltransferase: btuR (CLPA_c12570).
2. Adenosyl cobyrinate a,c diamide <=> Adenosyl cobyrinate hexaamide. Adenosyl cobyrinate a,c diamide + 4 L-Glutamine + 4 ATP + 4 H2O <=> Adenosyl cobyrinate hexaamide + 4 L-Glutamate + 4 Orthophosphate + 4 ADP (R05225, EC 6.3.5.10). Catalysed by adenosylcobyric acid synthase: cobQ (CLPA_c12530).
3. Adenosyl cobyrinate hexaamide <=> Adenosyl cobinamide. ATP + Adenosyl cobyrinate hexaamide + (R)-1-Aminopropan-2-ol <=> ADP + Orthophosphate + Adenosyl cobinamide (R07302, EC 6.3.1.10). Catalysed by adenosylcobinamide-phosphate synthase: cobD1 (CLPA_c12540).
4. Adenosyl cobinamide <=> Adenosyl cobinamide phosphate. Adenosyl cobinamide + ATP <=> Adenosyl cobinamide phosphate + ADP (R05221, EC 2.7.1.156). Catalysed by adenosylcobinamide kinase / adenosylcobinamide-phosphate guanylyltransferase: cobU (CLPA_c33260). Alternatively: Adenosyl cobinamide + GTP <=> Adenosyl cobinamide phosphate + GDP (R06558, EC 2.7.1.156). Catalysed by adenosylcobinamide kinase / adenosylcobinamide-phosphate guanylyltransferase: cobU.
  Alternative to steps 3-4: Adenosyl cobyrinate hexaamide <=> Adenosyl cobinamide phosphate. Adenosyl cobyrinate hexaamide + D-1-Aminopropan-2-ol O-phosphate + ATP <=> Adenosyl cobinamide phosphate + ADP + Orthophosphate (R06529, EC 6.3.1.10). Catalysed by adenosylcobinamide-phosphate synthase: cobD1.
5. Adenosyl cobinamide phosphate <=> Adenosine-GDP-cobinamide. Adenosyl cobinamide phosphate + GTP <=> Adenosine-GDP-cobinamide + Diphosphate (R05222, EC 2.7.7.62). Catalysed by adenosylcobinamide kinase / adenosylcobinamide-phosphate guanylyltransferase: cobU.
6. New starting compound: Dimethylbenzimidazole <=> N1-(5-Phospho-alpha-D-ribosyl)-5,6-dimethylbenzimidazole. Nicotinate D-ribonucleotide + Dimethylbenzimidazole <=> Nicotinate + N1-(5-Phospho-alpha-D-ribosyl)-5,6-dimethylbenzimidazole + H+ (R04148, EC 2.4.2.21). Catalysed by nicotinate-nucleotide--dimethylbenzimidazole phosphoribosyltransferase: cobT (CLPA_c33270).
7. N1-(5-Phospho-alpha-D-ribosyl)-5,6-dimethylbenzimidazole <=> alpha-Ribazole. N1-(5-Phospho-alpha-D-ribosyl)-5,6-dimethylbenzimidazole + H2O <=> alpha-Ribazole + Orthophosphate (R04594, EC 3.1.3.73). Catalysed by alpha-ribazole phosphatase: CLPA_c33240.
8. Adenosine-GDP-cobinamide + alpha-Ribazole <=> Cobamide coenzyme. Cobamide coenzyme + GMP <=> Adenosine-GDP-cobinamide + alpha-Ribazole (R05223, EC 2.7.8.26). Catalysed by adenosylcobinamide-GDP ribazoletransferase: cobS (CLPA_c33250).

[Reaction sequence 8]
1. GTP <=> 2,5-Diamino-6-(5-phospho-D-ribosylamino)pyrimidin-4(3H)-one. GTP + 4 H2O <=> Formate + 2,5-Diamino-6-(5-phospho-D-ribosylamino)pyrimidin-4(3H)-one + 2 Orthophosphate (R00425, EC 3.5.4.25). Catalysed by 3,4-dihydroxy 2-butanone 4-phosphate synthase / GTP cyclohydrolase II: ribBA (CLPA_c01480).
2. 2,5-Diamino-6-(5-phospho-D-ribosylamino)pyrimidin-4(3H)-one <=> 5-Amino-6-(5'-phosphoribosylamino)uracil. 2,5-Diamino-6-(5-phospho-D-ribosylamino)pyrimidin-4(3H)-one + H2O <=> 5-Amino-6-(5'-phosphoribosylamino)uracil + Ammonia (R03459, EC 3.5.4.26). Catalysed by diaminohydroxyphosphoribosylaminopyrimidine deaminase / 5-amino-6-(5-phosphoribosylamino)uracil reductase: ribD (CLPA_c01500).
3. 5-Amino-6-(5'-phosphoribosylamino)uracil <=> 5-Amino-6-(5'-phospho-D-ribitylamino)uracil. 5-Amino-6-(5'-phospho-D-ribitylamino)uracil + NADP+ <=> 5-Amino-6-(5'-phosphoribosylamino)uracil + NADPH + H+ (R03458, EC 1.1.1.193). Catalysed by diaminohydroxyphosphoribosylaminopyrimidine deaminase / 5-amino-6-(5-phosphoribosylamino)uracil reductase: ribD.
4. 5-Amino-6-(5'-phospho-D-ribitylamino)uracil <=> 5-Amino-6-(1-D-ribitylamino)uracil. 5-Amino-6-(5'-phospho-D-ribitylamino)uracil + H2O <=> 5-Amino-6-(1-D-ribitylamino)uracil + Orthophosphate (R07280, EC 3.1.3.104). Catalysed by 5-amino-6-(5-phospho-D-ribitylamino)uracil phosphatase: CLPA_c11640.
5. New starting compound: D-Ribulose 5-phosphate <=> L-3,4-Dihydroxybutan-2-one 4-phosphate. D-Ribulose 5-phosphate <=> L-3,4-Dihydroxybutan-2-one 4-phosphate + Formate (R07281, EC 4.1.99.12). Catalysed by 3,4-dihydroxy 2-butanone 4-phosphate synthase / GTP cyclohydrolase II: ribBA.
6. 5-Amino-6-(1-D-ribitylamino)uracil + L-3,4-Dihydroxybutan-2-one 4-phosphate <=> 6,7-Dimethyl-8-(D-ribityl)lumazine. 5-Amino-6-(1-D-ribitylamino)uracil + L-3,4-Dihydroxybutan-2-one 4-phosphate <=> 6,7-Dimethyl-8-(D-ribityl)lumazine + 2 H2O + Orthophosphate (R04457, EC 2.5.1.78). Catalysed by 6,7-dimethyl-8-ribityllumazine synthase: ribH (CLPA_c01470).
7. 6,7-Dimethyl-8-(D-ribityl)lumazine <=> Riboflavin. 2 6,7-Dimethyl-8-(D-ribityl)lumazine <=> Riboflavin + 5-Amino-6-(1-D-ribitylamino)uracil (R00066, EC 2.5.1.9). Catalysed by riboflavin synthase: ribE (CLPA_c01490).
8. Riboflavin <=> FMN. ATP + Riboflavin <=> ADP + FMN (R00549, EC 2.7.1.26). Catalysed by riboflavin kinase / FMN adenylyltransferase: ribC (CLPA_c20330).
9. FMN <=> FAD. ATP + FMN <=> Diphosphate + FAD (R00161, EC 2.7.7.2). Catalysed by riboflavin kinase / FMN adenylyltransferase: ribC.

[Reaction sequence 9]
1. Chorismate <=> Isochorismate (R01717, EC 5.4.4.2). Catalysed by menaquinone-specific isochorismate synthase: menF (CLPA_c25510).
2. Isochorismate <=> 2-Succinyl-5-enolpyruvyl-6-hydroxy-3-cyclohexene-1-carboxylate. Isochorismate + 2-Oxoglutarate <=> 2-Succinyl-5-enolpyruvyl-6-hydroxy-3-cyclohexene-1-carboxylate + CO2 (R08165, EC 2.2.1.9). Catalysed by 2-succinyl-5-enolpyruvyl-6-hydroxy-3-cyclohexene-1-carboxylate synthase: menD (CLPA_c25500).
3. 2-Succinyl-5-enolpyruvyl-6-hydroxy-3-cyclohexene-1-carboxylate <=> (1R,6R)-6-Hydroxy-2-succinylcyclohexa-2,4-diene-1-carboxylate. 2-Succinyl-5-enolpyruvyl-6-hydroxy-3-cyclohexene-1-carboxylate <=> (1R,6R)-6-Hydroxy-2-succinylcyclohexa-2,4-diene-1-carboxylate + Pyruvate (R08166, EC 4.2.99.20). Catalysed by 2-succinyl-6-hydroxy-2,4-cyclohexadiene-1-carboxylate synthase: CLPA_c25460.
4. (1R,6R)-6-Hydroxy-2-succinylcyclohexa-2,4-diene-1-carboxylate <=> 2-Succinylbenzoate. 2-Succinylbenzoate + H2O <=> (1R,6R)-6-Hydroxy-2-succinylcyclohexa-2,4-diene-1-carboxylate (R04031, EC 4.2.1.113). Catalysed by o-succinylbenzoate synthase: menC (CLPA_c25430).
5. 2-Succinylbenzoate <=> 2-Succinylbenzoyl-CoA. ATP + 2-Succinylbenzoate + CoA <=> AMP + Diphosphate + 2-Succinylbenzoyl-CoA (R04030, EC 6.2.1.26). Catalysed by o-succinylbenzoate---CoA ligase: menE (CLPA_c25440).
6. 2-Succinylbenzoyl-CoA <=> 1,4-Dihydroxy-2-naphthoyl-CoA. 2-Succinylbenzoyl-CoA <=> 1,4-Dihydroxy-2-naphthoyl-CoA + H2O (R07263, EC 4.1.3.36). Catalysed by naphthoate synthase: menB (CLPA_c25450).
7. 1,4-Dihydroxy-2-naphthoyl-CoA <=> 1,4-Dihydroxy-2-naphthoate. 1,4-Dihydroxy-2-naphthoyl-CoA + H2O <=> 1,4-Dihydroxy-2-naphthoate + CoA (R07262, EC 3.1.2.28). Catalysed by 1,4-dihydroxy-2-naphthoyl-CoA hydrolase: CLPA_c25420.
8. 1,4-Dihydroxy-2-naphthoate + all-trans-Polyprenyl diphosphate <=> Demethylmenaquinol. all-trans-Polyprenyl diphosphate + 1,4-Dihydroxy-2-naphthoate <=> Demethylmenaquinol + Diphosphate + CO2 (R10757, EC 2.5.1.74). Catalysed by 1,4-dihydroxy-2-naphthoate polyprenyltransferase: menA (CLPA_c25410).
9. Demethylmenaquinol <=> Menaquinol. Demethylmenaquinol + S-Adenosyl-L-methionine <=> Menaquinol + S-Adenosyl-L-homocysteine (R09736, EC 2.1.1.163). Catalysed by demethylmenaquinone methyltransferase / 2-methoxy-6-polyprenyl-1,4-benzoquinol methylase: ubiE (CLPA_c25580).

[Reaction sequence 10 (genes listed for only part of it)]
1. L-Aspartate <=> 4-Phospho-L-aspartate. Reaction R00480 (CLPA_c01040, lysC, dapG), as in step 1 of reaction sequence 6.
2. 4-Phospho-L-aspartate <=> L-Aspartate 4-semialdehyde. Reaction R02291 (asd), as in step 2 of reaction sequence 6.
3. L-Aspartate 4-semialdehyde <=> L-Homoserine. L-Homoserine + NAD+ <=> L-Aspartate 4-semialdehyde + NADH + H+ (R01773, EC 1.1.1.3). Catalysed by homoserine dehydrogenase: hom (CLPA_c14070). Alternatively: L-Homoserine + NADP+ <=> L-Aspartate 4-semialdehyde + NADPH + H+ (R01775, EC 1.1.1.3). Catalysed by homoserine dehydrogenase: hom.
4. L-Homoserine <=> O-Succinyl-L-homoserine. Succinyl-CoA + L-Homoserine <=> CoA + O-Succinyl-L-homoserine (R01777, EC 2.3.1.46). Catalysed by homoserine O-succinyltransferase/O-acetyltransferase: metA1 (CLPA_c26990), metA2 (CLPA_c35990).
5. O-Succinyl-L-homoserine <=> L-Cystathionine. O-Succinyl-L-homoserine + L-Cysteine <=> L-Cystathionine + Succinate (R03260, EC 2.5.1.48). Catalysed by cystathionine gamma-synthase: metC4 (CLPA_c26360).
6. From the product of step 3: L-Homoserine <=> O-Phospho-L-homoserine. ATP + L-Homoserine <=> ADP + O-Phospho-L-homoserine (R01771, EC 2.7.1.39). Catalysed by homoserine kinase: thrB (CLPA_c14080).
7. O-Phospho-L-homoserine <=> L-Cystathionine. Reaction R13363. No gene is listed for this step.
8. L-Cystathionine <=> L-Homocysteine. L-Cystathionine + H2O <=> L-Homocysteine + Ammonia + Pyruvate (R01286, EC 4.4.1.13). Catalysed by cysteine-S-conjugate beta-lyase: metC3 (CLPA_c26350), mccB (CLPA_c32590); cysteine-S-conjugate beta-lyase: patB (CLPA_c13060).

Name of this pathway: Metabolic pathways - Clostridium pasteurianum DSM 525 = ATCC 6013
KEGG pathway cpat01100
Class: Pathway map
